Path2Models BMID000000141681: Selenocompound metabolism
Organism: Thermoanaerobacterium xylanolyticum (strain ATCC 49914 / DSM 7097 / LX-11)
6 reactions and 6 genes.
The model assigns no subsystems; reactions are grouped by the KEGG pathway of their KEGG reaction, so a group may be only a fragment of its pathway. Arrows are two-way because the pipeline did not curate directions.

1. Hydrogen selenide:NADP+ oxidoreductase, EC 1.8.1.2, 1.8.1.9
   2 H(+) + 3 H2O + 3 NADP(+) + hydrogen selenide <-> 5 H(+) + selenous acid + 3 NADPH  (intracellular)
   Genes: Thexy_0250 or Thexy_0377
   KEGG R03596

2. Selenomethionine:tRNAMet ligase (AMP-forming), EC 6.1.1.10
   diphosphate(3-) + AMP + Sem-tRNA(Met) <-> L-selenomethionine + ATP + tRNA(Met)  (intracellular)
   Genes: Thexy_0090
   KEGG R04773

3. 5-methyltetrahydropteroyltri-L-glutamate:L-selenohomocysteine Se-methyltransferase, EC 2.1.1.13, 2.1.1.14
   5 H(+) + L-selenomethionine + tetrahydropteroyltri-L-glutamate(4-) <-> 5 H(+) + selenohomocysteine + 5-methyltetrahydropteroyltri-L-glutamate(4-)  (intracellular)
   Genes: Thexy_0868 or Thexy_1842
   KEGG R09365

4. L-selenocysteine selenide-lyase (L-alanine-forming), EC 4.4.1.16
   H(+) + L-alanine zwitterion + an oxidized electron acceptor + hydrogen selenide <-> AH2 + L-selenocysteine zwitterion  (intracellular)
   Genes: Thexy_2293
   KEGG R03599

5. Se-methyl-L-selenocysteine methaneselenol-lyase (deaminating; pyruvate-forming), EC 4.4.1.16
   H2O + Se-methyl-L-selenocysteine zwitterion <-> NH4(+) + pyruvate + methylselenol  (intracellular)
   Genes: Thexy_2293
   KEGG R09366

6. methaneselenol:NADP+ oxidoreductase, EC 1.8.1.9
   2 H2O + 2 NADP(+) + methylselenol <-> 2 H(+) + Methylselenic acid + 2 NADPH  (intracellular)
   Genes: Thexy_0250 or Thexy_0377
   KEGG R09372